Valine, leucine, and isoleucine metabolism in Methanosarcina acetivorans C2A
Subsystem of maranas_iVS941_2.sbml3 (dengxiao01/model_contorl), a genome-scale metabolic model of Methanosarcina acetivorans C2A. It holds 6 reactions.
The model file names no subsystems; reactions are grouped by the subsystem or pathway that their identifiers have in BiGG, VMH, KEGG or MetaCyc, so a group may be only a fragment of its pathway.

- (2S)-2-isopropyl-3-oxosuccinate + H(+) → CO2 + 4-methyl-2-oxopentanoate in the cytoplasm. mnxr102180c3 (EC 1.1.1.85), no gene assigned.
- (2R,3R)-2,3-dihydroxy-3-methylpentanoate + NADP(+) ⇌ H(+) + (S)-2-ethyl-2-hydroxy-3-oxobutanoate + NADPH in the cytoplasm. mnxr145320c3 (EC 1.1.1.86), no gene assigned.
- 2-oxobutanoate + H(+) + pyruvate → CO2 + (S)-2-ethyl-2-hydroxy-3-oxobutanoate in the cytoplasm. mnxr151587c3 (EC 2.2.1.6), no gene assigned.
- (2R,3R)-2,3-dihydroxy-3-methylpentanoate → (S)-3-methyl-2-oxopentanoate + H2O in the cytoplasm. mnxr190908c3 (EC 4.2.1.9), no gene assigned.
- (2R)-2,3-dihydroxy-3-methylbutanoate → 3-methyl-2-oxobutanoate + H2O in the cytoplasm. mnxr97358c3 (EC 4.2.1.9), no gene assigned.
- acetyl-CoA + 3-methyl-2-oxobutanoate + H2O → H(+) + CoA + (2S)-2-isopropylmalate in the cytoplasm. mnxr188277c3 (EC 2.3.3.13, 4.1.3.12), no gene assigned.